A KEGG organism pathway
Organism: Pseudomonas aeruginosa LES431 (Prokaryotes > Bacteria > other Gammaproteobacteria > Pseudomonas)
Projected from a reference pathway through KEGG orthologs, so not all of it need apply to this organism.

## Reaction sequence 1
Step 1: Sulfate <=> Adenylyl sulfate. ATP + Sulfate <=> Diphosphate + Adenylyl sulfate (R00529, EC 2.7.7.4). Catalysed by bifunctional enzyme CysN/CysC: T223_24625; sulfate adenylyltransferase subunit 2: T223_24630.
Step 2: Adenylyl sulfate => 3'-Phosphoadenylyl sulfate. ATP + Adenylyl sulfate <=> ADP + 3'-Phosphoadenylyl sulfate (R00509, EC 2.7.1.25). Catalysed by bifunctional enzyme CysN/CysC: T223_24625.
Step 3: 3'-Phosphoadenylyl sulfate => Sulfite. Thioredoxin + 3'-Phosphoadenylyl sulfate <=> Thioredoxin disulfide + Sulfite + Adenosine 3',5'-bisphosphate (R02021, EC 1.8.4.8). Catalysed by phosphoadenosine phosphosulfate reductase: T223_18270.
Step 4: Sulfite <=> Hydrogen sulfide. Hydrogen sulfide + 3 NADP+ + 3 H2O <=> Sulfite + 3 NADPH + 3 H+ (R00858, EC 1.8.1.2). Catalysed by sulfite reductase (NADPH) flavoprotein alpha-component: T223_24980; sulfite reductase (NADPH) hemoprotein beta-component: T223_04105, T223_17825.

## Further reactions
- 3'-Phosphoadenylyl sulfate => Adenylyl sulfate. 3'-Phosphoadenylyl sulfate + H2O <=> Adenylyl sulfate + Orthophosphate (R00508, EC 3.1.3.7). Catalysed by 3'(2'), 5'-bisphosphate nucleotidase: T223_28470.
- Hydrogen sulfide => Polysulfide. n Hydrogen sulfide + n Quinone <=> Polysulfide + n Hydroquinone (R10152, EC 1.8.5.4). Catalysed by sulfide:quinone oxidoreductase: T223_15125.
- Taurine => Sulfite. Taurine + 2-Oxoglutarate + Oxygen <=> Sulfite + Aminoacetaldehyde + Succinate + CO2 (R05320, EC 1.14.11.17). Catalysed by taurine dioxygenase: tauD (T223_05105).
- Alkanesulfonate => Sulfite. Alkanesulfonate + Reduced FMN + Oxygen <=> Aldehyde + FMN + Sulfite + H2O (R07210, EC 1.14.14.5). Catalysed by FMN reductase: T223_08070, T223_15065; alkanesulfonate monooxygenase: T223_08080, T223_13135, T223_13145, T223_15070.
- Methanesulfonic acid => Sulfite. Methanesulfonic acid + Reduced FMN + Oxygen <=> FMN + Sulfite + H2O + Formaldehyde (R10206, EC 1.14.14.34, 1.14.14.5). Catalysed by FMN reductase: T223_08070, T223_15065; alkanesulfonate monooxygenase: T223_08080, T223_13135, T223_13145, T223_15070.

## Other genes on the map
- T223_20030: sulfate ABC transporter substrate-binding protein [K02048]
- T223_01410: ABC transporter permease [K23163]
- T223_01405: sulfate/thiosulfate transporter subunit [K02046]
- cysW (T223_01400): sulfate/thiosulfate transporter permease subunit [K02047]
- T223_01395: sulfate ABC transporter ATP-binding protein [K02045; EC 7.3.2.3]
- tauA (T223_05090): taurine ABC transporter substrate-binding protein [K15551]
- T223_05100: taurine ABC transporter permease [K15552]
- tauB (T223_05095): taurine ABC transporter ATP-binding protein [K10831; EC 7.6.2.7]
- T223_00940: nitrate ABC transporter substrate-binding protein [K15553]
- T223_08055: sulfonate ABC transporter substrate-binding protein [K15553]
- T223_08075: ABC transporter substrate-binding protein [K15553]
- T223_13140: sulfonate ABC transporter substrate-binding protein [K15553]
- T223_13155: periplasmic aliphatic sulfonate-binding protein [K15553]
- T223_13160: sulfonate ABC transporter substrate-binding protein [K15553]
- T223_13165: ABC transporter substrate-binding protein [K15553]
- T223_15305: nitrate ABC transporter substrate-binding protein [K15553]
- T223_15370: nitrate ABC transporter substrate-binding protein [K15553]
- T223_00935: ABC transporter permease [K15554]
- T223_08060: ABC transporter permease [K15554]
- ssuC (T223_08085): sulfonate ABC transporter [K15554]
- T223_15315: ABC transporter permease [K15554]
- T223_15375: ABC transporter permease [K15554]
- T223_00930: sulfonate ABC transporter ATP-binding protein [K15555; EC 7.6.2.14]
- ssuB (T223_08090): aliphatic sulfonate ABC transporter ATP-binding protein [K15555; EC 7.6.2.14]
- T223_15310: sulfonate ABC transporter ATP-binding lipoprotein [K15555; EC 7.6.2.14]
- T223_15380: sulfonate ABC transporter ATP-binding lipoprotein [K15555; EC 7.6.2.14]
- T223_14440: cytochrome

Name of this pathway: Sulfur metabolism - Pseudomonas aeruginosa LES431
KEGG pathway pael00920
Class: Metabolism > Energy metabolism

## Modules complete in this genome
- Cysteine biosynthesis, serine => cysteine (M00021)
- Assimilatory sulfate reduction, sulfate => H2S (M00176)
